Mycobacterium_SEED_model (GalanVE/MeIA_2025_Bioinformatica): Peptidoglycan biosynthesis
Organism: an organism or community that the file does not name
7 reactions and 6 genes.
The model file names no subsystems; reactions are grouped by the subsystem or pathway that their identifiers have in BiGG, VMH, KEGG or MetaCyc, so a group may be only a fragment of its pathway.

- ATP + L-Lysine + UDP-N-acetylmuramoyl-L-alanyl-D-glutamate <-> ADP + Phosphate + H+ + UDP-N-acetylmuramoyl-L-alanyl-D-glutamyl-L-lysine in the cytosol_0. UDP N acetylmuramoyl L alanyl D glutamate L lysine gamma ligase ADP forming (EC 6.3.2.7), encoded by fig|6666666.1447716.peg.1100.
- H2O + Bactoprenyl diphosphate -> Phosphate + 2 H+ + Undecaprenylphosphate in the cytosol_0. Undecaprenyl-diphosphate phosphohydrolase (EC 3.6.1.27), encoded by fig|6666666.1447716.peg.2146.
- Undecaprenylphosphate + UDPMurAc(oyl-L-Ala-D-gamma-Glu-L-Lys-D-Ala-D-Ala) <-> UMP + MurAc(oyl-L-Ala-D-gamma-Glu-L-Lys-D-Ala-D-Ala)-diphospho- undecaprenol in the cytosol_0. UDPMurAcoyl L Ala D gamma Glu L Lys D Ala D Ala undecaprenyl phosphate phospho N acetylmuramoyl pentapeptide transferase (EC 2.7.8.13), encoded by fig|6666666.1447716.peg.2038.
- Undecaprenylphosphate + UDP-N-acetylmuramoyl-L-alanyl-D-glutamyl-6-carboxy-L-lysyl-D-alanyl- D-alanine <-> UMP + Undecaprenyl-diphospho-N-acetylmuramoyl-L-alanyl-D-glutamyl-meso-2-6-diaminopimeloyl-D-alanyl-D-alanine in the cytosol_0. UDP N acetylmuramoyl L alanyl gamma D glutamyl meso 2 6 diaminopimeloyl D alanyl D alanine undecaprenyl phosphate phospho N acetylmuramoyl pentapeptide transferase (EC 2.7.8.13), encoded by fig|6666666.1447716.peg.2038.
- UDP-N-acetylglucosamine + Undecaprenyl-diphospho-N-acetylmuramoyl-L-alanyl-D-glutamyl-meso-2-6-diaminopimeloyl-D-alanyl-D-alanine <-> UDP + Undecaprenyl-diphospho-N-acetylmuramoyl--N-acetylglucosamine-L-ala-D-glu-meso-2-6-diaminopimeloyl-D-ala-D-ala in the cytosol_0. UDP N acetyl D glucosamine undecaprenyl diphospho N acetylmuramoyl L alanyl gamma D glutamyl meso 2 6 diaminopimeloyl D alanyl D alanine 4 beta N acetylglucosaminlytransferase (EC 2.4.1.227), encoded by fig|6666666.1447716.peg.2041.
- UDP-N-acetylglucosamine + MurAc(oyl-L-Ala-D-gamma-Glu-L-Lys-D-Ala-D-Ala)-diphospho- undecaprenol <-> UDP + Undecaprenyl-diphospho-N-acetylmuramoyl-(N-acetylglucosamine)-L-alanyl-gamma-D-glutamyl-L-lysyl-D-alanyl-D-alanine in the cytosol_0. UDP N acetyl D glucosamine N acetyl alpha D muramyloyl L Ala gamma D Glu L Lys D Ala D Ala diphosphoundecaprenol 4 beta N acetylglucosaminlytransferase (EC 2.4.1.227), encoded by fig|6666666.1447716.peg.2041.
- ATP + NH3 + Undecaprenyl-diphospho-N-acetylmuramoyl-(N-acetylglucosamine)-L-alanyl-gamma-D-glutamyl-L-lysyl-D-alanyl-D-alanine -> ADP + Phosphate + H+ + Undecaprenyl-diphospho-N-acetylmuramoyl-(N-acetylglucosamine)-L-alanyl-D-isoglutaminyl-L-lysyl-D-alanyl-D-alanine in the cytosol_0. Undecaprenyl diphospho N acetylmuramoyl N acetylglucosamine L alanyl gamma D glutamyl L lysyl D alanyl D alanine ammonia ligase ADP forming (EC 6.3.5.-), encoded by fig|6666666.1447716.peg.1954 or fig|6666666.1447716.peg.1967.